A KEGG organism pathway
Organism: Legionella hackeliae (Prokaryotes > Bacteria > other Gammaproteobacteria > Legionella)
The steps and any description are KEGG's general ones. This genome's genes are matched to them by orthology.

Reaction sequence 1:
Step 1: ADP => dADP. dADP + Thioredoxin disulfide + H2O <=> Thioredoxin + ADP (R02017, EC 1.17.4.1). Catalysed by ribonucleoside-diphosphate reductase alpha chain: nrdA (LHA_2237); ribonucleoside-diphosphate reductase beta chain: nrdB (LHA_2238).
Step 2: dADP <=> dATP. ATP + dADP <=> ADP + dATP (R01137, EC 2.7.4.6). Catalysed by nucleoside-diphosphate kinase: ndk (LHA_1586).
Step 3: New starting compound: GDP => dGDP. dGDP + Thioredoxin disulfide + H2O <=> GDP + Thioredoxin (R02019, EC 1.17.4.1). Catalysed by ribonucleoside-diphosphate reductase alpha chain: nrdA; ribonucleoside-diphosphate reductase beta chain: nrdB.
Step 4: dGDP <=> dGTP. ATP + dGDP <=> ADP + dGTP (R01857, EC 2.7.4.6). Catalysed by nucleoside-diphosphate kinase: ndk.
Step 5: New starting compound: CDP => dCDP. dCDP + Thioredoxin disulfide + H2O <=> Thioredoxin + CDP (R02024, EC 1.17.4.1). Catalysed by ribonucleoside-diphosphate reductase alpha chain: nrdA; ribonucleoside-diphosphate reductase beta chain: nrdB.
Step 6: dCDP <=> dCTP. ATP + dCDP <=> ADP + dCTP (R02326, EC 2.7.4.6). Catalysed by nucleoside-diphosphate kinase: ndk.
Step 7: New starting compound: UDP <=> dUDP. dUDP + Thioredoxin disulfide + H2O <=> Thioredoxin + UDP (R02018, EC 1.17.4.1). Catalysed by ribonucleoside-diphosphate reductase alpha chain: nrdA; ribonucleoside-diphosphate reductase beta chain: nrdB.
Step 8: dUDP <=> dUTP. ATP + dUDP <=> ADP + dUTP (R02331, EC 2.7.4.6). Catalysed by nucleoside-diphosphate kinase: ndk.

Reaction sequence 2:
Step 1: UDP <=> dUDP. Reaction R02018 (nrdA, nrdB), as in step 7 of reaction sequence 1.
Step 2: dUDP <=> dUTP. Reaction R02331 (ndk), as in step 8 of reaction sequence 1.
Step 3: dUTP => dUMP. dUTP + H2O <=> dUMP + Diphosphate (R02100, EC 3.6.1.23). Catalysed by dUTP diphosphatase: dut (LHA_0492).
Step 4: dUMP => dTMP. dUMP + 5,10-Methylenetetrahydrofolate <=> Dihydrofolate + dTMP (R02101, EC 2.1.1.45). Catalysed by thymidylate synthase: thyA (LHA_0193).
Step 5: dTMP => dTDP. ATP + dTMP <=> ADP + dTDP (R02094, EC 2.7.4.9). Catalysed by dTMP kinase: tmk (LHA_1776).
Step 6: dTDP <=> dTTP. ATP + dTDP <=> ADP + dTTP (R02093, EC 2.7.4.6). Catalysed by nucleoside-diphosphate kinase: ndk.

Reaction sequence 3:
Step 1: IMP => Xanthosine 5'-phosphate. IMP + NAD+ + H2O <=> Xanthosine 5'-phosphate + NADH + H+ (R01130, EC 1.1.1.205). Catalysed by IMP dehydrogenase: guaB (LHA_1435), LHA_3095.
Step 2: Xanthosine 5'-phosphate => GMP. ATP + Xanthosine 5'-phosphate + Ammonia <=> AMP + Diphosphate + GMP (R01230, EC 6.3.5.2). Catalysed by GMP synthase (glutamine-hydrolysing): guaA (LHA_1436). Alternatively: ATP + Xanthosine 5'-phosphate + L-Glutamine + H2O <=> AMP + Diphosphate + GMP + L-Glutamate (R01231, EC 6.3.5.2). Catalysed by GMP synthase (glutamine-hydrolysing): guaA.
Step 3: GMP <=> GDP. ATP + GMP <=> ADP + GDP (R00332, EC 2.7.4.8). Catalysed by guanylate kinase: gmk (LHA_0697).
Step 4: GDP <=> GTP. ATP + GDP <=> ADP + GTP (R00330, EC 2.7.4.6). Catalysed by nucleoside-diphosphate kinase: ndk.

Reaction sequence 4:
Step 1: UMP <=> UDP. ATP + UMP <=> ADP + UDP (R00158, EC 2.7.4.22). Catalysed by uridylate kinase: pyrH (LHA_1444).
Step 2: UDP <=> UTP. ATP + UDP <=> ADP + UTP (R00156, EC 2.7.4.6). Catalysed by nucleoside-diphosphate kinase: ndk.
Step 3: UTP => CTP. ATP + UTP + Ammonia <=> ADP + Orthophosphate + CTP (R00571, EC 6.3.4.2). Catalysed by CTP synthase: pyrG (LHA_1386). Alternatively: ATP + UTP + L-Glutamine + H2O <=> ADP + Orthophosphate + CTP + L-Glutamate (R00573, EC 6.3.4.2). Catalysed by CTP synthase: pyrG.
Step 4: CTP <=> CDP. ATP + CDP <=> ADP + CTP (R00570, EC 2.7.4.6). Catalysed by nucleoside-diphosphate kinase: ndk.

Reaction sequence 5:
Step 1: IMP => N6-(1,2-Dicarboxyethyl)-AMP. GTP + IMP + L-Aspartate <=> GDP + Orthophosphate + N6-(1,2-Dicarboxyethyl)-AMP (R01135, EC 6.3.4.4). Catalysed by adenylosuccinate synthase: purA (LHA_0597).
Step 2: N6-(1,2-Dicarboxyethyl)-AMP => AMP. N6-(1,2-Dicarboxyethyl)-AMP <=> Fumarate + AMP (R01083, EC 4.3.2.2). Catalysed by adenylosuccinate lyase: purB (LHA_1225).
Step 3: AMP <=> ADP. ATP + AMP <=> 2 ADP (R00127, EC 2.7.4.3). Catalysed by adenylate kinase: adk (LHA_1889).
Step 4: ADP <=> ATP. ATP + NDP <=> ADP + Nucleoside triphosphate (R00331, EC 2.7.4.6). Catalysed by nucleoside-diphosphate kinase: ndk.

Reaction sequence 6 (genes listed for only part of it):
Step 1: AMP => IMP. Reaction R00181. No gene is listed for this step.
Step 2: IMP => Inosine. IMP + H2O <=> Inosine + Orthophosphate (R01126, EC 3.1.3.5). Catalysed by 5'/3'-nucleotidase: surE (LHA_1938).
Step 3: From the substrate of step 1: AMP => Adenosine. AMP + H2O <=> Adenosine + Orthophosphate (R00183, EC 3.1.3.5). Catalysed by 5'/3'-nucleotidase: surE.
Step 4: Adenosine => Inosine. Adenosine + H2O <=> Inosine + Ammonia (R01560, EC 3.5.4.4). Catalysed by adenosine deaminase: add (LHA_0599), add (LHA_2695); purine-nucleoside/S-methyl-5'-thioadenosine phosphorylase / adenosine deaminase: LHA_1905.
Step 5: Inosine <=> Hypoxanthine. Inosine + Orthophosphate <=> Hypoxanthine + alpha-D-Ribose 1-phosphate (R01863, EC 2.4.2.1). Catalysed by purine-nucleoside phosphorylase: xapA (LHA_1867); purine-nucleoside/S-methyl-5'-thioadenosine phosphorylase / adenosine deaminase: LHA_1905.
Step 6: Hypoxanthine => Xanthine. Reaction R01768 or R01769. No gene is listed for this step.
Step 7: Xanthine => Urate. Reaction R02103 or R02107. No gene is listed for this step.

Reaction sequence 7 (genes listed for only part of it):
Step 1: GMP => Guanosine. GMP + H2O <=> Guanosine + Orthophosphate (R01227, EC 3.1.3.5). Catalysed by 5'/3'-nucleotidase: surE.
Step 2: Guanosine <=> Guanine. Guanosine + Orthophosphate <=> Guanine + alpha-D-Ribose 1-phosphate (R02147, EC 2.4.2.1). Catalysed by purine-nucleoside phosphorylase: xapA; purine-nucleoside/S-methyl-5'-thioadenosine phosphorylase / adenosine deaminase: LHA_1905.
Step 3: Guanine => Xanthine. Reaction R01676. No gene is listed for this step.
Step 4: Xanthine => Urate. Reaction R02103 or R02107. No gene is listed for this step.

Further reactions:
  Hypoxanthine => IMP. IMP + Diphosphate <=> Hypoxanthine + 5-Phospho-alpha-D-ribose 1-diphosphate (R01132, EC 2.4.2.8). Catalysed by hypoxanthine phosphoribosyltransferase: LHA_1343, hpt (LHA_1633).
  dGTP => Deoxyguanosine. dGTP + H2O <=> Deoxyguanosine + Triphosphate (R01856, EC 3.1.5.1). Catalysed by dGTPase: LHA_0971.
  dGMP => Deoxyguanosine. dGMP + H2O <=> Deoxyguanosine + Orthophosphate (R01968, EC 3.1.3.5). Catalysed by 5'/3'-nucleotidase: surE.
  Deoxyguanosine <=> Guanine. Deoxyguanosine + Orthophosphate <=> Guanine + 2-Deoxy-D-ribose 1-phosphate (R01969, EC 2.4.2.1). Catalysed by purine-nucleoside phosphorylase: xapA.
  Guanine => GMP. GMP + Diphosphate <=> Guanine + 5-Phospho-alpha-D-ribose 1-diphosphate (R01229, EC 2.4.2.8). Catalysed by hypoxanthine phosphoribosyltransferase: LHA_1343, hpt.
  dGMP <=> dGDP. ATP + dGMP <=> ADP + dGDP (R02090, EC 2.7.4.8). Catalysed by guanylate kinase: gmk.
  UMP => Uridine. UMP + H2O <=> Uridine + Orthophosphate (R00963, EC 3.1.3.5, 3.1.3.-). Catalysed by 5'/3'-nucleotidase: surE; pyrimidine 5'-nucleotidase: yjjG (LHA_1014).
  Uridine => UMP. ATP + Uridine <=> ADP + UMP (R00964, EC 2.7.1.48). Catalysed by uridine kinase: LHA_0455, udk (LHA_0720), LHA_3014.
  Uridine => UMP. GTP + Uridine <=> GDP + UMP (R00968, EC 2.7.1.48). Catalysed by uridine kinase: LHA_0455, udk, LHA_3014.
  Uridine <=> Uracil. Uridine + Orthophosphate <=> Uracil + alpha-D-Ribose 1-phosphate (R01876, EC 2.4.2.3). Catalysed by uridine phosphorylase: LHA_1883.
  CMP => Cytidine. CMP + H2O <=> Cytidine + Orthophosphate (R00511, EC 3.1.3.5, 3.1.3.-). Catalysed by 5'/3'-nucleotidase: surE; pyrimidine 5'-nucleotidase: yjjG.
  Cytidine => CMP. ATP + Cytidine <=> ADP + CMP (R00513, EC 2.7.1.48). Catalysed by uridine kinase: LHA_0455, udk, LHA_3014.
  CMP <=> CDP. ATP + CMP <=> ADP + CDP (R00512, EC 2.7.4.25). Catalysed by CMP/dCMP kinase: cmk (LHA_1879).
  Cytidine => CMP. GTP + Cytidine <=> GDP + CMP (R00517, EC 2.7.1.48). Catalysed by uridine kinase: LHA_0455, udk, LHA_3014.
  Cytidine => Uridine. Cytidine + H2O <=> Uridine + Ammonia (R01878, EC 3.5.4.5). Catalysed by cytidine deaminase: cdd (LHA_1866).
  dUMP => dUDP. ATP + dUMP <=> ADP + dUDP (R02098, EC 2.7.4.9). Catalysed by dTMP kinase: tmk.
  dUMP => Deoxyuridine. dUMP + H2O <=> Deoxyuridine + Orthophosphate (R02102, EC 3.1.3.5, 3.1.3.-). Catalysed by 5'/3'-nucleotidase: surE; pyrimidine 5'-nucleotidase: yjjG.
  Deoxyuridine => dUMP. ATP + Deoxyuridine <=> ADP + dUMP (R02099, EC 2.7.1.21). Catalysed by thymidine kinase: tdk (LHA_2847).
  dCMP => Deoxycytidine. dCMP + H2O <=> Deoxycytidine + Orthophosphate (R01664, EC 3.1.3.5, 3.1.3.-). Catalysed by 5'/3'-nucleotidase: surE; pyrimidine 5'-nucleotidase: yjjG.
  dCMP <=> dCDP. ATP + dCMP <=> ADP + dCDP (R01665, EC 2.7.4.25). Catalysed by CMP/dCMP kinase: cmk.
  Deoxycytidine => Deoxyuridine. Deoxycytidine + H2O <=> Deoxyuridine + Ammonia (R02485, EC 3.5.4.5). Catalysed by cytidine deaminase: cdd.
  dCTP => dUTP. dCTP + H2O <=> dUTP + Ammonia (R02325, EC 3.5.4.13). Catalysed by dCTP deaminase: dcd (LHA_3122).
  dTMP => Thymidine. dTMP + H2O <=> Thymidine + Orthophosphate (R01569, EC 3.1.3.5, 3.1.3.-). Catalysed by 5'/3'-nucleotidase: surE; pyrimidine 5'-nucleotidase: yjjG.
  Thymidine => dTMP. ATP + Thymidine <=> ADP + dTMP (R01567, EC 2.7.1.21). Catalysed by thymidine kinase: tdk.
  dTTP => dTMP. dTTP + H2O <=> dTMP + Diphosphate (R11323, EC 3.6.1.-). Catalysed by nucleoside triphosphate pyrophosphatase: LHA_0647, maf (LHA_2528).
  Adenosine <=> Adenine. Adenosine + Orthophosphate <=> Adenine + alpha-D-Ribose 1-phosphate (R01561, EC 2.4.2.1). Catalysed by purine-nucleoside phosphorylase: xapA; purine-nucleoside/S-methyl-5'-thioadenosine phosphorylase / adenosine deaminase: LHA_1905.
  Xanthine => Xanthosine 5'-phosphate. Xanthosine 5'-phosphate + Diphosphate <=> Xanthine + 5-Phospho-alpha-D-ribose 1-diphosphate (R02142, EC 2.4.2.8). Catalysed by hypoxanthine phosphoribosyltransferase: LHA_1343, hpt.
  Xanthosine 5'-phosphate => Xanthosine. Xanthosine 5'-phosphate + H2O <=> Xanthosine + Orthophosphate (R02719, EC 3.1.3.5). Catalysed by 5'/3'-nucleotidase: surE.
  Xanthosine <=> Xanthine. Xanthosine + Orthophosphate <=> Xanthine + alpha-D-Ribose 1-phosphate (R02297, EC 2.4.2.1). Catalysed by purine-nucleoside phosphorylase: xapA.
  UTP => UMP. UTP + H2O <=> UMP + Diphosphate (R00662, EC 3.6.1.-). Catalysed by nucleoside triphosphate pyrophosphatase: LHA_0647, maf.
  CTP => CMP. CTP + H2O <=> CMP + Diphosphate (R00515, EC 3.6.1.-). Catalysed by nucleoside triphosphate pyrophosphatase: LHA_0647, maf.
  XTP => Xanthosine 5'-phosphate. XTP + H2O <=> Xanthosine 5'-phosphate + Diphosphate (R02720, EC 3.6.1.66). Catalysed by XTP/dITP diphosphohydrolase: LHA_0497.
  dIDP <=> dITP. ATP + dIDP <=> ADP + dITP (R03530, EC 2.7.4.6). Catalysed by nucleoside-diphosphate kinase: ndk.
  dITP => 2'-Deoxyinosine 5'-phosphate. dITP + H2O <=> 2'-Deoxyinosine 5'-phosphate + Diphosphate (R03531, EC 3.6.1.66). Catalysed by XTP/dITP diphosphohydrolase: LHA_0497.
  2'-Deoxyinosine 5'-phosphate => Deoxyinosine. 2'-Deoxyinosine 5'-phosphate + H2O <=> Deoxyinosine + Orthophosphate (R12958, EC 3.1.3.5). Catalysed by 5'/3'-nucleotidase: surE.
  Deoxyinosine <=> Hypoxanthine. Deoxyinosine + Orthophosphate <=> Hypoxanthine + 2-Deoxy-D-ribose 1-phosphate (R02748, EC 2.4.2.1). Catalysed by purine-nucleoside phosphorylase: xapA.
  IDP <=> ITP. ATP + IDP <=> ADP + ITP (R00722, EC 2.7.4.6). Catalysed by nucleoside-diphosphate kinase: ndk.
  dAMP <=> dADP. ATP + dAMP <=> ADP + dADP (R01547, EC 2.7.4.3). Catalysed by adenylate kinase: adk.
  dAMP => Deoxyadenosine. dAMP + H2O <=> Deoxyadenosine + Orthophosphate (R02088, EC 3.1.3.5). Catalysed by 5'/3'-nucleotidase: surE.
  Deoxyadenosine => Deoxyinosine. Deoxyadenosine + H2O <=> Deoxyinosine + Ammonia (R02556, EC 3.5.4.4). Catalysed by adenosine deaminase: add.
  Deoxyadenosine <=> Adenine. Deoxyadenosine + Orthophosphate <=> Adenine + 2-Deoxy-D-ribose 1-phosphate (R02557, EC 2.4.2.1). Catalysed by purine-nucleoside phosphorylase: xapA.

This pathway is Nucleotide metabolism - Legionella hackeliae.
KEGG pathway lha01232
Class: Pathway map

Modules complete in this genome:
  Adenine ribonucleotide biosynthesis, IMP => ADP,ATP (M00049)
  Guanine ribonucleotide biosynthesis, IMP => GDP,GTP (M00050)
  Pyrimidine ribonucleotide biosynthesis, UMP => UDP/UTP,CDP/CTP (M00052)
  Deoxyribonucleotide biosynthesis, ADP/GDP/CDP/UDP => dATP/dGTP/dCTP/dUTP (M00053)
  Pyrimidine deoxyribonucleotide biosynthesis, UDP => dTTP (M00938)
